coenzyme M biosynthesis II in an organism or community that the file does not name
Subsystem of R_gnavus (DriesClose/Validation-PaRMMoSaHN), a genome-scale metabolic model of an organism or community that the file does not name. It holds 7 reactions and 2 genes.

- 2-Oxoglutarate + L-Aspartate <-> L-Glutamate + Oxaloacetate in the cytosol. L-Aspartate:2-oxoglutarate aminotransferase (EC 2.6.1.1), encoded by BPNJPA_14310.
- 2-Oxoglutarate + L-Phenylalanine <-> L-Glutamate + Phenylpyruvate in the cytosol. L-Phenylalanine:2-oxoglutarate aminotransferase (EC 2.6.1.1, 2.6.1.57, 2.6.1.27), encoded by BPNJPA_09290 or BPNJPA_14310.
- 2-Oxoglutarate + L-Tyrosine <-> L-Glutamate + p-hydroxyphenylpyruvate in the cytosol. L-Tyrosine:2-oxoglutarate aminotransferase (EC 2.6.1.1), encoded by BPNJPA_09290 or BPNJPA_14310.
- 2-Oxoglutarate + L-Cysteine <-> L-Glutamate + Mercaptopyruvate in the cytosol. L-Cysteine:2-oxoglutarate aminotransferase (EC 2.6.1.1), encoded by BPNJPA_14310.
- 2-Oxoglutarate + L-Cysteate <-> L-Glutamate + 3-Sulfopyruvate in the cytosol. L-Cysteate:2-oxoglutarate aminotransferase (EC 2.6.1.1), encoded by BPNJPA_14310.
- 2-Oxoglutarate + 3-Sulfinoalanine <-> L-Glutamate + 3-Sulfinopyruvate in the cytosol. 3-Sulfino-L-alanine:2-oxoglutarate aminotransferase (EC 2.6.1.1), encoded by BPNJPA_14310.
- 2-Oxoglutarate + (2S,4R)-2-amino-4-hydroxypentanedioate <-> L-Glutamate + (2R)-2-hydroxy-4-oxopentanedioate in the cytosol. L-erythro-4-Hydroxyglutamate:2-oxoglutarate aminotransferase (EC 2.6.1.1), encoded by BPNJPA_14310.

Genes: BPNJPA_14310, BPNJPA_09290